# C5-Branched dibasic acid metabolism - Brucella ceti TE10759-12
KEGG pathway bcet00660
Organism: Brucella ceti TE10759-12 (Prokaryotes > Bacteria > Alphaproteobacteria > Brucella)
Genes are placed on KEGG's reference pathway by orthology. The organism may not use every step.
Only part of this genome's gene assignments is listed here.
Class: Metabolism > Carbohydrate metabolism

Isoleucine biosynthesis, pyruvate => 2-oxobutanoate (module M00535, partly present)
Step 1: Pyruvate => (R)-2-Methylmalate. Reaction R07399.
Step 2: (R)-2-Methylmalate <=> 2-Methylmaleate. (R)-2-Methylmalate <=> 2-Methylmaleate + H2O (R03896, EC 4.2.1.35). Catalysed by 3-isopropylmalate/(R)-2-methylmalate dehydratase large subunit: V910_100149; 3-isopropylmalate/(R)-2-methylmalate dehydratase small subunit: leuD (V910_200410).
Step 3: 2-Methylmaleate <=> D-erythro-3-Methylmalate. 2-Methylmaleate + H2O <=> D-erythro-3-Methylmalate (R03898, EC 4.2.1.35). Catalysed by 3-isopropylmalate/(R)-2-methylmalate dehydratase large subunit: V910_100149; 3-isopropylmalate/(R)-2-methylmalate dehydratase small subunit: leuD.
Step 4: D-erythro-3-Methylmalate <=> 2-Oxobutanoate. 2-Oxobutanoate + CO2 + NADH + H+ <=> D-erythro-3-Methylmalate + NAD+ (R00994, EC 1.1.1.85). Catalysed by 3-isopropylmalate dehydrogenase: V910_200403.

Further reactions
- Pyruvate => (S)-2-Acetolactate. (S)-2-Acetolactate + CO2 <=> 2 Pyruvate (R00226, EC 2.2.1.6). Catalysed by acetolactate synthase I/II/III large subunit: V910_100611, V910_200348; acetolactate synthase I/III small subunit: V910_100612.
- Itaconate <=> Itaconyl-CoA. ATP + Itaconate + CoA <=> ADP + Orthophosphate + Itaconyl-CoA (R02404, EC 6.2.1.5). Catalysed by succinyl-CoA synthetase alpha subunit: V910_100130; succinyl-CoA synthetase beta subunit: V910_100129.
- Itaconyl-CoA <=> Itaconate. Succinyl-CoA + Itaconate <=> Succinate + Itaconyl-CoA (R02407, EC 2.8.3.-). Catalysed by itaconate CoA-transferase: V910_201038.
- (S)-2-Methylmalate <=> (3S)-Citramalyl-CoA. Succinyl-CoA + (S)-2-Methylmalate <=> Succinate + (3S)-Citramalyl-CoA (R03154, EC 2.8.3.22). Catalysed by itaconate CoA-transferase: V910_201038.
